Lysine metabolism in Algibacter alginicilyticus HZ22
Subsystem of EMBL GEMs Algibacter alginicilyticus HZ22, a genome-scale metabolic model of Algibacter alginicilyticus HZ22. It holds 6 reactions and 4 genes.
The model file names no subsystems; reactions are grouped by the subsystem or pathway that their identifiers have in BiGG, VMH, KEGG or MetaCyc, so a group may be only a fragment of its pathway.

- L-Lysine + O2 -> CO2 + H+ + H2O + 5-Aminopentanamide in the cytosol. Lysine oxygenase (EC 1.13.12.2), no gene assigned.
- H2O + 5-Aminopentanamide -> 5-Aminopentanoate + Ammonia in the cytosol. APENTAMAH (EC 3.5.1.30), encoded by WP_054728621.1.
- 2-Oxoglutarate + 5-Aminopentanoate <-> L-Glutamate + 5-Oxopentanoate in the cytosol. 5-aminopentanoate:2-oxoglutarate aminotransferase (EC 2.6.1.48), no gene assigned.
- H2O + NAD+ + 5-Oxopentanoate -> 2 H+ + NADH + Glutarate in the cytosol. Glutarate-semialdehyde:NAD+ oxidoreductase (EC 1.2.1.20), encoded by WP_034044451.1.
- ATP + CoA + Glutarate -> ADP + Phosphate + Glutaryl-CoA in the cytosol. Glutaryl-CoA synthetase (EC 6.2.1.6), encoded by WP_054724297.1.
- FAD + H+ + Glutaryl-CoA -> Crotonoyl-CoA + CO2 + FADH2 in the cytosol. Glutaryl-CoA dehydrogenase (citosol) (EC 1.3.99.7), encoded by WP_054728756.1.